Pathway: Biosynthesis of cofactors - Cutibacterium acnes 266
KEGG pathway paw01240
Organism: Cutibacterium acnes 266 (Prokaryotes > Bacteria > Actinomycetota > Cutibacterium)
Genes are placed on KEGG's reference pathway by orthology. The organism may not use every step.
Class: Pathway map

Pyrimidine ribonucleotide biosynthesis, UMP => UDP/UTP,CDP/CTP (module M00052, complete in this genome)
Step 1: UMP <=> UDP. ATP + UMP <=> ADP + UDP (R00158, EC 2.7.4.22). Catalysed by uridylate kinase: pyrH (PAZ_c16070).
Step 2: UDP <=> UTP. ATP + UDP <=> ADP + UTP (R00156, EC 2.7.4.6). Catalysed by nucleoside-diphosphate kinase: ndk (PAZ_c08690).
Step 3: UTP => CTP. ATP + UTP + Ammonia <=> ADP + Orthophosphate + CTP (R00571, EC 6.3.4.2). Catalysed by CTP synthase: pyrG (PAZ_c14620). Alternatively: ATP + UTP + L-Glutamine + H2O <=> ADP + Orthophosphate + CTP + L-Glutamate (R00573, EC 6.3.4.2). Catalysed by CTP synthase: pyrG.
Step 4: CTP <=> CDP. ATP + CDP <=> ADP + CTP (R00570, EC 2.7.4.6). Catalysed by nucleoside-diphosphate kinase: ndk.

Coenzyme A biosynthesis, pantothenate => CoA (module M00120, complete in this genome)
Step 1: Pantothenate => D-4'-Phosphopantothenate. ATP + Pantothenate <=> ADP + D-4'-Phosphopantothenate (R03018, EC 2.7.1.33). Catalysed by type I pantothenate kinase: coaA (PAZ_c18740).
Step 2: D-4'-Phosphopantothenate => (R)-4'-Phosphopantothenoyl-L-cysteine. CTP + D-4'-Phosphopantothenate + L-Cysteine <=> CMP + Diphosphate + (R)-4'-Phosphopantothenoyl-L-cysteine (R04231, EC 6.3.2.5). Catalysed by phosphopantothenoylcysteine decarboxylase / phosphopantothenate---cysteine ligase: coaBC (PAZ_c12410).
Step 3: (R)-4'-Phosphopantothenoyl-L-cysteine => Pantetheine 4'-phosphate. (R)-4'-Phosphopantothenoyl-L-cysteine <=> Pantetheine 4'-phosphate + CO2 (R03269, EC 4.1.1.36). Catalysed by phosphopantothenoylcysteine decarboxylase / phosphopantothenate---cysteine ligase: coaBC.
Step 4: Pantetheine 4'-phosphate => Dephospho-CoA. ATP + Pantetheine 4'-phosphate <=> Diphosphate + Dephospho-CoA (R03035, EC 2.7.7.3). Catalysed by pantetheine-phosphate adenylyltransferase: coaD (PAZ_c15480).
Step 5: Dephospho-CoA => CoA. ATP + Dephospho-CoA <=> ADP + CoA (R00130, EC 2.7.1.24). Catalysed by dephospho-CoA kinase: coaE (PAZ_c08360).

Biotin biosynthesis, pimeloyl-ACP/CoA => biotin (module M00123, complete in this genome)
Step 1: Pimeloyl-[acyl-carrier protein] => 8-Amino-7-oxononanoate. Pimeloyl-[acyl-carrier protein] + L-Alanine <=> 8-Amino-7-oxononanoate + Acyl-carrier protein + CO2 (R10124, EC 2.3.1.47). Catalysed by 8-amino-7-oxononanoate synthase: bioF (PAZ_c19410).
Step 2: New starting compound: Pimeloyl-CoA => 8-Amino-7-oxononanoate. Pimeloyl-CoA + L-Alanine <=> 8-Amino-7-oxononanoate + CoA + CO2 (R03210, EC 2.3.1.47). Catalysed by 8-amino-7-oxononanoate synthase: bioF.
Step 3: 8-Amino-7-oxononanoate => 7,8-Diaminononanoate. S-Adenosyl-L-methionine + 8-Amino-7-oxononanoate <=> S-Adenosyl-4-methylthio-2-oxobutanoate + 7,8-Diaminononanoate (R03231, EC 2.6.1.62). Catalysed by adenosylmethionine---8-amino-7-oxononanoate aminotransferase: bioB1 (PAZ_c10040).
Step 4: 7,8-Diaminononanoate => Dethiobiotin. ATP + 7,8-Diaminononanoate + CO2 <=> ADP + Orthophosphate + Dethiobiotin (R03182, EC 6.3.3.3). Catalysed by dethiobiotin synthetase: bioD (PAZ_c10050).
Step 5: Dethiobiotin => Biotin. Dethiobiotin + Sulfur donor + 2 S-Adenosyl-L-methionine + 2 e- + 2 H+ <=> Biotin + 2 L-Methionine + 2 5'-Deoxyadenosine (R01078, EC 2.8.1.6). Catalysed by biotin synthase: bioB2 (PAZ_c14820).

Adenine ribonucleotide biosynthesis, IMP => ADP,ATP (module M00049, complete in this genome)
Step 1: IMP => N6-(1,2-Dicarboxyethyl)-AMP. GTP + IMP + L-Aspartate <=> GDP + Orthophosphate + N6-(1,2-Dicarboxyethyl)-AMP (R01135, EC 6.3.4.4). Catalysed by adenylosuccinate synthase: purA (PAZ_c20830).
Step 2: N6-(1,2-Dicarboxyethyl)-AMP => AMP. N6-(1,2-Dicarboxyethyl)-AMP <=> Fumarate + AMP (R01083, EC 4.3.2.2). Catalysed by adenylosuccinate lyase: purB (PAZ_c20810).
Step 3: AMP => ADP. ATP + AMP <=> 2 ADP (R00127, EC 2.7.4.3). Catalysed by adenylate kinase: adk (PAZ_c19100).
Step 4: ADP => ATP. ATP + NDP <=> ADP + Nucleoside triphosphate (R00331, EC 2.7.4.6). Catalysed by nucleoside-diphosphate kinase: ndk.

C1-unit interconversion, prokaryotes (module M00140, complete in this genome)
Step 1: Tetrahydrofolate => 5,10-Methylenetetrahydrofolate. 5,10-Methylenetetrahydrofolate + Glycine + H2O <=> Tetrahydrofolate + L-Serine (R00945, EC 2.1.2.1). Catalysed by glycine hydroxymethyltransferase: glyA (PAZ_c03860).
Step 2: 5,10-Methylenetetrahydrofolate <=> 5,10-Methenyltetrahydrofolate. 5,10-Methylenetetrahydrofolate + NADP+ <=> 5,10-Methenyltetrahydrofolate + NADPH (R01220, EC 1.5.1.5). Catalysed by methylenetetrahydrofolate dehydrogenase (NADP+) / methenyltetrahydrofolate cyclohydrolase: folD (PAZ_c18170).
Step 3: 5,10-Methenyltetrahydrofolate <=> 10-Formyltetrahydrofolate. 5,10-Methenyltetrahydrofolate + H2O <=> 10-Formyltetrahydrofolate + H+ (R01655, EC 3.5.4.9). Catalysed by methylenetetrahydrofolate dehydrogenase (NADP+) / methenyltetrahydrofolate cyclohydrolase: folD.
Step 4: 10-Formyltetrahydrofolate => Tetrahydrofolate. Tetrahydrofolate + Formate + ATP <=> ADP + Orthophosphate + 10-Formyltetrahydrofolate (R00943, EC 6.3.4.3). Catalysed by formate--tetrahydrofolate ligase: fhs (PAZ_c00500).

Lipoic acid biosynthesis, plants and bacteria, octanoyl-ACP => dihydrolipoyl-E2/H (module M00881, complete in this genome)
Step 1: Octanoyl-[acp] => [Lipoyl-carrier protein E2]-N6-octanoyl-L-lysine. Octanoyl-[acp] + Lipoyl-carrier protein E2 <=> [Lipoyl-carrier protein E2]-N6-octanoyl-L-lysine + Acyl-carrier protein (R12427, EC 2.3.1.181). Catalysed by lipoyl(octanoyl) transferase: lipB (PAZ_c07400).
Step 2: [Lipoyl-carrier protein E2]-N6-octanoyl-L-lysine => Enzyme N6-(dihydrolipoyl)lysine. [Lipoyl-carrier protein E2]-N6-octanoyl-L-lysine + [Fe-S] cluster scaffold protein carrying a [4Fe-4S]2+ cluster + 2 S-Adenosyl-L-methionine + 2 Reduced [2Fe-2S] ferredoxin + 8 H+ <=> Enzyme N6-(dihydrolipoyl)lysine + [Fe-S] cluster scaffold protein + 2 Hydrogen sulfide + 4 Fe2+ + 2 L-Methionine + 2 5'-Deoxyadenosine + 2 Oxidized [2Fe-2S] ferredoxin (R12423, EC 2.8.1.8). Catalysed by lipoyl synthase: lipA (PAZ_c07370).
Step 3: From the substrate of step 1: Octanoyl-[acp] => [Glycine cleavage system H]-N6-octanoyl-L-lysine. Octanoyl-[acp] + Glycine cleavage system H <=> [Glycine cleavage system H]-N6-octanoyl-L-lysine + Acyl-carrier protein (R12428, EC 2.3.1.181). Catalysed by lipoyl(octanoyl) transferase: lipB.
Step 4: [Glycine cleavage system H]-N6-octanoyl-L-lysine => Dihydrolipoylprotein. [Glycine cleavage system H]-N6-octanoyl-L-lysine + [Fe-S] cluster scaffold protein carrying a [4Fe-4S]2+ cluster + 2 S-Adenosyl-L-methionine + 2 Reduced [2Fe-2S] ferredoxin + 8 H+ <=> Dihydrolipoylprotein + [Fe-S] cluster scaffold protein + 2 Hydrogen sulfide + 4 Fe2+ + 2 L-Methionine + 2 5'-Deoxyadenosine + 2 Oxidized [2Fe-2S] ferredoxin (R12424, EC 2.8.1.8). Catalysed by lipoyl synthase: lipA.

Cobalamin biosynthesis, anaerobic, uroporphyrinogen III => sirohydrochlorin => cobyrinate a,c-diamide (module M00924, partly present)
Step 1: Uroporphyrinogen III => Precorrin 2. 2 S-Adenosyl-L-methionine + Uroporphyrinogen III <=> 2 S-Adenosyl-L-homocysteine + Precorrin 2 (R03194, EC 2.1.1.107). Catalysed by uroporphyrin-III C-methyltransferase: cysG (PAZ_c04510); uroporphyrinogen III methyltransferase / synthase: hemD (PAZ_c03410).
Step 2: Precorrin 2 => Sirohydrochlorin. Reaction R03947. No gene is listed for this step.
Step 3: Sirohydrochlorin => Cobalt-sirohydrochlorin. Sirohydrochlorin + Cobalt ion <=> Cobalt-sirohydrochlorin + 2 H+ (R05807, EC 4.99.1.3). Catalysed by sirohydrochlorin cobaltochelatase: PAZ_c04350.
Step 4: Cobalt-sirohydrochlorin => Cobalt-factor III. Cobalt-sirohydrochlorin + S-Adenosyl-L-methionine <=> Cobalt-factor III + S-Adenosyl-L-homocysteine (R05808, EC 2.1.1.151). Catalysed by precorrin-2/cobalt-factor-2 C20-methyltransferase: cobI (PAZ_c04320).
Step 5: Cobalt-factor III => Cobalt-precorrin 4. S-Adenosyl-L-methionine + Cobalt-factor III + Reduced acceptor <=> S-Adenosyl-L-homocysteine + Cobalt-precorrin 4 + Acceptor (R11580, EC 2.1.1.272). Catalysed by cobalt-precorrin 5A hydrolase / cobalt-factor III methyltransferase / precorrin-3B C17-methyltransferase: cbiH (PAZ_c04340).
Step 6: Cobalt-precorrin 4 => Cobalt-precorrin 5A. Cobalt-precorrin 4 + S-Adenosyl-L-methionine <=> Cobalt-precorrin 5A + S-Adenosyl-L-homocysteine (R05810, EC 2.1.1.271). Catalysed by precorrin-4/cobalt-precorrin-4 C11-methyltransferase: cbiF (PAZ_c04330).
Step 7: Cobalt-precorrin 5A => Cobalt-precorrin 5B. Cobalt-precorrin 5A + H2O <=> Cobalt-precorrin 5B + Acetaldehyde (R07772, EC 3.7.1.12). Catalysed by cobalt-precorrin 5A hydrolase / cobalt-factor III methyltransferase / precorrin-3B C17-methyltransferase: cbiH.
Step 8: Cobalt-precorrin 5B => Cobalt-precorrin 6. Reaction R07773. No gene is listed for this step.
Step 9: Cobalt-precorrin 6 => Cobalt-dihydro-precorrin 6. Cobalt-precorrin 6 + NADH + H+ <=> Cobalt-dihydro-precorrin 6 + NAD+ (R05812, EC 1.3.1.106). Catalysed by precorrin-6A/cobalt-precorrin-6A reductase: cobK (PAZ_c04520).
Step 10: Cobalt-dihydro-precorrin 6 => Cobalt-precorrin 7. Cobalt-dihydro-precorrin 6 + S-Adenosyl-L-methionine <=> Cobalt-precorrin 7 + S-Adenosyl-L-homocysteine + CO2 (R07774, EC 2.1.1.196). Catalysed by precorrin-6B C5,15-methyltransferase / cobalt-precorrin-6B C5,C15-methyltransferase: cobL (PAZ_c04480).
Step 11: Cobalt-precorrin 7 => Cobalt-precorrin 8. Cobalt-precorrin 7 + S-Adenosyl-L-methionine <=> Cobalt-precorrin 8 + S-Adenosyl-L-homocysteine (R07775, EC 2.1.1.289). Catalysed by precorrin-6B C5,15-methyltransferase / cobalt-precorrin-6B C5,C15-methyltransferase: cobL.
Step 12: Cobalt-precorrin 8 <=> Cobyrinate (R05814, EC 5.4.99.60). Catalysed by precorrin-8X/cobalt-precorrin-8 methylmutase: cobH (PAZ_c04420).
Step 13: Cobyrinate => Cob(II)yrinate a,c diamide. Cobyrinate + 2 L-Glutamine + 2 ATP + 2 H2O <=> Cob(II)yrinate a,c diamide + 2 L-Glutamate + 2 ADP + 2 Orthophosphate (R05815, EC 6.3.5.11). Catalysed by cobyrinic acid a,c-diamide synthase: cobB (PAZ_c04500).

Cobalamin biosynthesis, aerobic, uroporphyrinogen III => precorrin 2 => cobyrinate a,c-diamide (module M00925, partly present)
Step 1: Uroporphyrinogen III => Precorrin 2. Reaction R03194 (cysG, hemD), as in step 1 of module M00924.
Step 2: Precorrin 2 => Precorrin 3A. S-Adenosyl-L-methionine + Precorrin 2 <=> S-Adenosyl-L-homocysteine + Precorrin 3A + H+ (R03948, EC 2.1.1.130). Catalysed by precorrin-2/cobalt-factor-2 C20-methyltransferase: cobI.
Step 3: Precorrin 3A => Precorrin 3B. Reaction R05217. No gene is listed for this step.
Step 4: Precorrin 3B => Precorrin 4. S-Adenosyl-L-methionine + Precorrin 3B <=> S-Adenosyl-L-homocysteine + Precorrin 4 (R05180, EC 2.1.1.131). Catalysed by cobalt-precorrin 5A hydrolase / cobalt-factor III methyltransferase / precorrin-3B C17-methyltransferase: cbiH.
Step 5: Precorrin 4 => Precorrin 5. S-Adenosyl-L-methionine + Precorrin 4 <=> S-Adenosyl-L-homocysteine + Precorrin 5 (R05181, EC 2.1.1.133). Catalysed by precorrin-4/cobalt-precorrin-4 C11-methyltransferase: cbiF.
Step 6: Precorrin 5 => Precorrin 6X. Precorrin 6X + Acetate + S-Adenosyl-L-homocysteine <=> Precorrin 5 + S-Adenosyl-L-methionine + H2O (R05219, EC 2.1.1.152). Catalysed by precorrin-6A synthase: cobF (PAZ_c20000).
Step 7: Precorrin 6X => Precorrin 6Y. Precorrin 6Y + NADP+ <=> Precorrin 6X + NADPH + H+ (R05150, EC 1.3.1.54). Catalysed by precorrin-6A/cobalt-precorrin-6A reductase: cobK.
Step 8: Precorrin 6Y => Precorrin 8X. 2 S-Adenosyl-L-methionine + Precorrin 6Y <=> 2 S-Adenosyl-L-homocysteine + Precorrin 8X + CO2 (R05149, EC 2.1.1.132). Catalysed by precorrin-6B C5,15-methyltransferase / cobalt-precorrin-6B C5,C15-methyltransferase: cobL.
Step 9: Precorrin 8X <=> Hydrogenobyrinate (R05177, EC 5.4.99.61). Catalysed by precorrin-8X/cobalt-precorrin-8 methylmutase: cobH.
Step 10: Hydrogenobyrinate => Hydrogenobyrinate a,c diamide. Hydrogenobyrinate + 2 L-Glutamine + 2 ATP + 2 H2O <=> Hydrogenobyrinate a,c diamide + 2 Orthophosphate + 2 L-Glutamate + 2 ADP (R05224, EC 6.3.5.9). Catalysed by cobyrinic acid a,c-diamide synthase: cobB.
Step 11: Hydrogenobyrinate a,c diamide => Cob(II)yrinate a,c diamide. Hydrogenobyrinate a,c diamide + Cobalt ion + ATP + H2O <=> Cob(II)yrinate a,c diamide + Orthophosphate + ADP + H+ (R05227, EC 6.6.1.2). Catalysed by cobaltochelatase CobN: cobN (PAZ_c01100), bchH (PAZ_c08410).

Riboflavin biosynthesis, plants and bacteria, GTP => riboflavin/FMN/FAD (module M00125, partly present)
Step 1: GTP => 2,5-Diamino-6-(5-phospho-D-ribosylamino)pyrimidin-4(3H)-one. GTP + 4 H2O <=> Formate + 2,5-Diamino-6-(5-phospho-D-ribosylamino)pyrimidin-4(3H)-one + 2 Orthophosphate (R00425, EC 3.5.4.25). Catalysed by 3,4-dihydroxy 2-butanone 4-phosphate synthase / GTP cyclohydrolase II: ribBA (PAZ_c18240).
Step 2: 2,5-Diamino-6-(5-phospho-D-ribosylamino)pyrimidin-4(3H)-one => 5-Amino-6-(5'-phosphoribosylamino)uracil. 2,5-Diamino-6-(5-phospho-D-ribosylamino)pyrimidin-4(3H)-one + H2O <=> 5-Amino-6-(5'-phosphoribosylamino)uracil + Ammonia (R03459, EC 3.5.4.26). Catalysed by diaminohydroxyphosphoribosylaminopyrimidine deaminase / 5-amino-6-(5-phosphoribosylamino)uracil reductase: ribD (PAZ_c18260).
Step 3: 5-Amino-6-(5'-phosphoribosylamino)uracil => 5-Amino-6-(5'-phospho-D-ribitylamino)uracil. 5-Amino-6-(5'-phospho-D-ribitylamino)uracil + NADP+ <=> 5-Amino-6-(5'-phosphoribosylamino)uracil + NADPH + H+ (R03458, EC 1.1.1.193). Catalysed by diaminohydroxyphosphoribosylaminopyrimidine deaminase / 5-amino-6-(5-phosphoribosylamino)uracil reductase: ribD.
Step 4: 5-Amino-6-(5'-phospho-D-ribitylamino)uracil => 5-Amino-6-(1-D-ribitylamino)uracil. Reaction R07280. No gene is listed for this step.
Step 5: New starting compound: D-Ribulose 5-phosphate => L-3,4-Dihydroxybutan-2-one 4-phosphate. D-Ribulose 5-phosphate <=> L-3,4-Dihydroxybutan-2-one 4-phosphate + Formate (R07281, EC 4.1.99.12). Catalysed by 3,4-dihydroxy 2-butanone 4-phosphate synthase / GTP cyclohydrolase II: ribBA.
Step 6: 5-Amino-6-(1-D-ribitylamino)uracil + L-3,4-Dihydroxybutan-2-one 4-phosphate => 6,7-Dimethyl-8-(D-ribityl)lumazine. 5-Amino-6-(1-D-ribitylamino)uracil + L-3,4-Dihydroxybutan-2-one 4-phosphate <=> 6,7-Dimethyl-8-(D-ribityl)lumazine + 2 H2O + Orthophosphate (R04457, EC 2.5.1.78). Catalysed by 6,7-dimethyl-8-ribityllumazine synthase: ribH (PAZ_c18230).
Step 7: 6,7-Dimethyl-8-(D-ribityl)lumazine => Riboflavin. 2 6,7-Dimethyl-8-(D-ribityl)lumazine <=> Riboflavin + 5-Amino-6-(1-D-ribitylamino)uracil (R00066, EC 2.5.1.9). Catalysed by riboflavin synthase: ribE (PAZ_c18250).
Step 8: Riboflavin => FMN. ATP + Riboflavin <=> ADP + FMN (R00549, EC 2.7.1.26). Catalysed by riboflavin kinase / FMN adenylyltransferase: ribF (PAZ_c15610); riboflavin kinase / FMN hydrolase: PAZ_c00660.
Step 9: FMN => FAD. ATP + FMN <=> Diphosphate + FAD (R00161, EC 2.7.7.2). Catalysed by riboflavin kinase / FMN adenylyltransferase: ribF.

Heme biosynthesis, plants and bacteria, glutamate => heme (module M00121, partly present)
Step 1: L-Glutamate => L-Glutamyl-tRNA(Glu). tRNA(Glu) + L-Glutamate + ATP <=> L-Glutamyl-tRNA(Glu) + Diphosphate + AMP (R05578, EC 6.1.1.17). Catalysed by glutamyl-tRNA synthetase: gluQ (PAZ_c14550), gltX (PAZ_c19440).
Step 2: L-Glutamyl-tRNA(Glu) => (S)-4-Amino-5-oxopentanoate. L-Glutamyl-tRNA(Glu) + NADPH + H+ <=> (S)-4-Amino-5-oxopentanoate + tRNA(Glu) + NADP+ (R04109, EC 1.2.1.70). Catalysed by glutamyl-tRNA reductase: hemA (PAZ_c03260).
Step 3: (S)-4-Amino-5-oxopentanoate => 5-Aminolevulinate. 5-Aminolevulinate <=> (S)-4-Amino-5-oxopentanoate (R02272, EC 5.4.3.8). Catalysed by glutamate-1-semialdehyde 2,1-aminomutase: hemL (PAZ_c03200).
Step 4: 5-Aminolevulinate => Porphobilinogen. 2 5-Aminolevulinate <=> Porphobilinogen + 2 H2O (R00036, EC 4.2.1.24). Catalysed by porphobilinogen synthase: hemB (PAZ_c03210).
Step 5: Porphobilinogen => Hydroxymethylbilane. 4 Porphobilinogen + H2O <=> Hydroxymethylbilane + 4 Ammonia (R00084, EC 2.5.1.61). Catalysed by hydroxymethylbilane synthase: hemC (PAZ_c03230).
Step 6: Hydroxymethylbilane => Uroporphyrinogen III. Hydroxymethylbilane <=> Uroporphyrinogen III + H2O (R03165, EC 4.2.1.75). Catalysed by uroporphyrinogen-III synthase: PAZ_c03220; uroporphyrinogen III methyltransferase / synthase: hemD.
Step 7: Uroporphyrinogen III => Coproporphyrinogen III. Uroporphyrinogen III <=> Coproporphyrinogen III + 4 CO2 (R03197, EC 4.1.1.37). Catalysed by uroporphyrinogen decarboxylase: hemE (PAZ_c03250).
Step 8: Coproporphyrinogen III => Protoporphyrinogen IX. Reaction R03220 or R06895. No gene is listed for this step.
Step 9: Protoporphyrinogen IX => Protoporphyrin. Protoporphyrinogen IX + 3 Oxygen <=> Protoporphyrin + 3 Hydrogen peroxide (R03222, EC 1.3.3.4). Catalysed by protoporphyrinogen/coproporphyrinogen III oxidase: hemY1 (PAZ_c03240), hemY2 (PAZ_c21660).
Step 10: Protoporphyrin => Heme. Reaction R00310. No gene is listed for this step.

De novo pyrimidine biosynthesis, glutamine (+ PRPP) => UMP (module M00051, partly present)
Step 1: L-Glutamine => Carbamoyl phosphate. 2 ATP + L-Glutamine + HCO3- + H2O <=> 2 ADP + Orthophosphate + L-Glutamate + Carbamoyl phosphate (R00575, EC 6.3.5.5). Catalysed by carbamoyl-phosphate synthase large subunit: carB (PAZ_c10420); carbamoyl-phosphate synthase small subunit: carA (PAZ_c10410).
Step 2: Carbamoyl phosphate => N-Carbamoyl-L-aspartate. Carbamoyl phosphate + L-Aspartate <=> Orthophosphate + N-Carbamoyl-L-aspartate (R01397, EC 2.1.3.2). Catalysed by aspartate carbamoyltransferase catalytic subunit: pyrB (PAZ_c10390).
Step 3: N-Carbamoyl-L-aspartate => (S)-Dihydroorotate. (S)-Dihydroorotate + H2O <=> N-Carbamoyl-L-aspartate (R01993, EC 3.5.2.3). Catalysed by dihydroorotase: pyrC (PAZ_c10400).
Step 4: (S)-Dihydroorotate => Orotate. (S)-Dihydroorotate + Fumarate <=> Orotate + Succinate (R01867, EC 1.3.98.1). Catalysed by dihydroorotate dehydrogenase (fumarate): pyrD1 (PAZ_c01720). Alternatively: (S)-Dihydroorotate + NAD+ <=> Orotate + H+ + NADH (R01869, EC 1.3.1.14). Catalysed by dihydroorotate dehydrogenase electron transfer subunit: pyrK (PAZ_c10430); dihydroorotate dehydrogenase (NAD+) catalytic subunit: pyrD2 (PAZ_c10440).
Step 5: Orotate + 5-Phospho-alpha-D-ribose 1-diphosphate => Orotidine 5'-phosphate. Orotidine 5'-phosphate + Diphosphate <=> Orotate + 5-Phospho-alpha-D-ribose 1-diphosphate (R01870, EC 2.4.2.10). Catalysed by orotate phosphoribosyltransferase: pyrE (PAZ_c10460).
Step 6: Orotidine 5'-phosphate => UMP. Orotidine 5'-phosphate <=> UMP + CO2 (R00965, EC 4.1.1.23). Catalysed by orotidine-5'-phosphate decarboxylase: pyrF (PAZ_c10450).

Menaquinone biosynthesis, chorismate (+ polyprenyl-PP) => menaquinol (module M00116, partly present)
Step 1: Chorismate <=> Isochorismate (R01717, EC 5.4.4.2). Catalysed by menaquinone-specific isochorismate synthase: entC (PAZ_c09390), menF (PAZ_c20180).
Step 2: Isochorismate => 2-Succinyl-5-enolpyruvyl-6-hydroxy-3-cyclohexene-1-carboxylate. Isochorismate + 2-Oxoglutarate <=> 2-Succinyl-5-enolpyruvyl-6-hydroxy-3-cyclohexene-1-carboxylate + CO2 (R08165, EC 2.2.1.9). Catalysed by 2-succinyl-5-enolpyruvyl-6-hydroxy-3-cyclohexene-1-carboxylate synthase: menD (PAZ_c09380).
Step 3: 2-Succinyl-5-enolpyruvyl-6-hydroxy-3-cyclohexene-1-carboxylate => (1R,6R)-6-Hydroxy-2-succinylcyclohexa-2,4-diene-1-carboxylate. Reaction R08166. No gene is listed for this step.
Step 4: (1R,6R)-6-Hydroxy-2-succinylcyclohexa-2,4-diene-1-carboxylate => 2-Succinylbenzoate. 2-Succinylbenzoate + H2O <=> (1R,6R)-6-Hydroxy-2-succinylcyclohexa-2,4-diene-1-carboxylate (R04031, EC 4.2.1.113). Catalysed by o-succinylbenzoate synthase: menC (PAZ_c09370).
Step 5: 2-Succinylbenzoate => 2-Succinylbenzoyl-CoA. ATP + 2-Succinylbenzoate + CoA <=> AMP + Diphosphate + 2-Succinylbenzoyl-CoA (R04030, EC 6.2.1.26). Catalysed by o-succinylbenzoate---CoA ligase: menE (PAZ_c09410).
Step 6: 2-Succinylbenzoyl-CoA => 1,4-Dihydroxy-2-naphthoyl-CoA. 2-Succinylbenzoyl-CoA <=> 1,4-Dihydroxy-2-naphthoyl-CoA + H2O (R07263, EC 4.1.3.36). Catalysed by naphthoate synthase: menB (PAZ_c09420).
Step 7: 1,4-Dihydroxy-2-naphthoyl-CoA => 1,4-Dihydroxy-2-naphthoate. Reaction R07262. No gene is listed for this step.
Step 8: 1,4-Dihydroxy-2-naphthoate + all-trans-Polyprenyl diphosphate => Demethylmenaquinol. all-trans-Polyprenyl diphosphate + 1,4-Dihydroxy-2-naphthoate <=> Demethylmenaquinol + Diphosphate + CO2 (R10757, EC 2.5.1.74). Catalysed by 1,4-dihydroxy-2-naphthoate polyprenyltransferase: menA (PAZ_c20290).
Step 9: Demethylmenaquinol => Menaquinol. Demethylmenaquinol + S-Adenosyl-L-methionine <=> Menaquinol + S-Adenosyl-L-homocysteine (R09736, EC 2.1.1.163). Catalysed by demethylmenaquinone methyltransferase / 2-methoxy-6-polyprenyl-1,4-benzoquinol methylase: ubiE (PAZ_c20210).

Tetrahydrofolate biosynthesis, mediated by ribA and trpF, GTP => THF (module M00840, partly present)
Step 1: GTP => 2,5-Diamino-6-(5-phospho-D-ribosylamino)pyrimidin-4(3H)-one. Reaction R00425 (ribBA), as in step 1 of module M00125.
Step 2: 2,5-Diamino-6-(5-phospho-D-ribosylamino)pyrimidin-4(3H)-one => Dihydroneopterin phosphate. Reaction R11072. No gene is listed for this step.
Step 3: Dihydroneopterin phosphate => 7,8-Dihydroneopterin. Reaction R04621. No gene is listed for this step.
Step 4: 7,8-Dihydroneopterin => 6-(Hydroxymethyl)-7,8-dihydropterin. 7,8-Dihydroneopterin <=> Glycolaldehyde + 6-(Hydroxymethyl)-7,8-dihydropterin (R03504, EC 4.1.2.25). Catalysed by 7,8-dihydroneopterin aldolase/epimerase/oxygenase: PAZ_c02930.
Step 5: 6-(Hydroxymethyl)-7,8-dihydropterin => 6-Hydroxymethyl-7,8-dihydropterin diphosphate. ATP + 6-(Hydroxymethyl)-7,8-dihydropterin <=> AMP + 6-Hydroxymethyl-7,8-dihydropterin diphosphate (R03503, EC 2.7.6.3). Catalysed by 2-amino-4-hydroxy-6-hydroxymethyldihydropteridine diphosphokinase: folK (PAZ_c02940).
Step 6: From the product of step 4: 6-(Hydroxymethyl)-7,8-dihydropterin => Dihydropteroate. 6-(Hydroxymethyl)-7,8-dihydropterin + 4-Aminobenzoate <=> Dihydropteroate + H2O (R03066, EC 2.5.1.15). Catalysed by dihydropteroate synthase: folP (PAZ_c02920).
Step 7: From the product of step 5: 6-Hydroxymethyl-7,8-dihydropterin diphosphate => Dihydropteroate. 6-Hydroxymethyl-7,8-dihydropterin diphosphate + 4-Aminobenzoate <=> Diphosphate + Dihydropteroate (R03067, EC 2.5.1.15). Catalysed by dihydropteroate synthase: folP.
Step 8: Dihydropteroate => Dihydrofolate. ATP + Dihydropteroate + L-Glutamate <=> ADP + Orthophosphate + Dihydrofolate (R02237, EC 6.3.2.12, 6.3.2.17). Catalysed by dihydrofolate synthase / folylpolyglutamate synthase: fgs (PAZ_c08670).
Step 9: Dihydrofolate <=> Tetrahydrofolate. Tetrahydrofolate + NAD+ <=> Dihydrofolate + NADH + H+ (R00936, EC 1.5.1.3). Catalysed by dihydrofolate reductase: folA (PAZ_c17410). Alternatively: Tetrahydrofolate + NADP+ <=> Dihydrofolate + NADPH + H+ (R00939, EC 1.5.1.3). Catalysed by dihydrofolate reductase: folA.

Cobalamin biosynthesis, cobyrinate a,c-diamide => cobalamin (module M00122, partly present)
Step 1: Cob(II)yrinate a,c diamide => Adenosyl cobyrinate a,c diamide. 2 ATP + 2 Cob(II)yrinate a,c diamide + [Reduced NADPH---hemoprotein reductase] <=> 2 Triphosphate + 2 Adenosyl cobyrinate a,c diamide + [Oxidized NADPH---hemoprotein reductase] (R12184, EC 2.5.1.17). Catalysed by cob(I)alamin adenosyltransferase: btuR2 (PAZ_c12870); cob(I)alamin adenosyltransferase: btuR1 (PAZ_c04490).
Step 2: Adenosyl cobyrinate a,c diamide => Adenosyl cobyrinate hexaamide. Adenosyl cobyrinate a,c diamide + 4 L-Glutamine + 4 ATP + 4 H2O <=> Adenosyl cobyrinate hexaamide + 4 L-Glutamate + 4 Orthophosphate + 4 ADP (R05225, EC 6.3.5.10). Catalysed by adenosylcobyric acid synthase: cobQ (PAZ_c04310).
Step 3: Adenosyl cobyrinate hexaamide => Adenosyl cobinamide. ATP + Adenosyl cobyrinate hexaamide + (R)-1-Aminopropan-2-ol <=> ADP + Orthophosphate + Adenosyl cobinamide (R07302, EC 6.3.1.10). Catalysed by adenosylcobinamide-phosphate synthase: cobD (PAZ_c04300).
Step 4: Adenosyl cobinamide => Adenosyl cobinamide phosphate. Reaction R05221 or R06558. No gene is listed for this step.
Alternative to steps 3-4: Adenosyl cobyrinate hexaamide => Adenosyl cobinamide phosphate. Adenosyl cobyrinate hexaamide + D-1-Aminopropan-2-ol O-phosphate + ATP <=> Adenosyl cobinamide phosphate + ADP + Orthophosphate (R06529, EC 6.3.1.10). Catalysed by adenosylcobinamide-phosphate synthase: cobD.
Step 5: Adenosyl cobinamide phosphate => Adenosine-GDP-cobinamide. Reaction R05222. No gene is listed for this step.
Step 6: New starting compound: Dimethylbenzimidazole => N1-(5-Phospho-alpha-D-ribosyl)-5,6-dimethylbenzimidazole. Nicotinate D-ribonucleotide + Dimethylbenzimidazole <=> Nicotinate + N1-(5-Phospho-alpha-D-ribosyl)-5,6-dimethylbenzimidazole + H+ (R04148, EC 2.4.2.21). Catalysed by nicotinate-nucleotide--dimethylbenzimidazole phosphoribosyltransferase: cobT1 (PAZ_c04530), cobT2 (PAZ_c09880).
Step 7: N1-(5-Phospho-alpha-D-ribosyl)-5,6-dimethylbenzimidazole => alpha-Ribazole. Reaction R04594. No gene is listed for this step.
Step 8: Adenosine-GDP-cobinamide + alpha-Ribazole => Cobamide coenzyme. Cobamide coenzyme + GMP <=> Adenosine-GDP-cobinamide + alpha-Ribazole (R05223, EC 2.7.8.26). Catalysed by adenosylcobinamide-GDP ribazoletransferase: cobS (PAZ_c04540).

Molybdenum cofactor biosynthesis, GTP => molybdenum cofactor (module M00880, partly present)
Step 1: GTP => (8S)-3',8-Cyclo-7,8-dihydroguanosine 5'-triphosphate. GTP + S-Adenosyl-L-methionine + Reduced acceptor <=> (8S)-3',8-Cyclo-7,8-dihydroguanosine 5'-triphosphate + 5'-Deoxyadenosine + L-Methionine + Acceptor (R09394, EC 4.1.99.22). Catalysed by GTP 3',8-cyclase: moaA (PAZ_c05270).
Step 2: (8S)-3',8-Cyclo-7,8-dihydroguanosine 5'-triphosphate => Precursor Z. (8S)-3',8-Cyclo-7,8-dihydroguanosine 5'-triphosphate + H2O <=> Precursor Z + Diphosphate (R11372, EC 4.6.1.17). Catalysed by cyclic pyranopterin monophosphate synthase: moaC (PAZ_c05230).
Step 3: Precursor Z => Molybdopterin. Precursor Z + 2 Thiocarboxy-[sulfur-carrier protein] <=> Molybdopterin + 2 Sulfur-carrier protein (R09395, EC 2.8.1.12). Catalysed by molybdopterin synthase catalytic subunit: moaE (PAZ_c05250).
Step 4: Molybdopterin => Adenylated molybdopterin. Reaction R09726. No gene is listed for this step.
Step 5: Adenylated molybdopterin => Molybdoenzyme molybdenum cofactor. Adenylated molybdopterin + Molybdate <=> Molybdoenzyme molybdenum cofactor + AMP + H2O (R09735, EC 2.10.1.1). Catalysed by molybdopterin molybdotransferase: moeA (PAZ_c05180), moeE (PAZ_c05240).

Further reactions
Malonyl-[acp] methyl ester => 3-Ketoglutaryl-[acp] methyl ester. Malonyl-[acp] methyl ester + Malonyl-[acyl-carrier protein] <=> 3-Ketoglutaryl-[acp] methyl ester + CO2 + Acyl-carrier protein (R10115, EC 2.3.1.179). Catalysed by 3-oxoacyl-[acyl-carrier-protein] synthase II: kasA (PAZ_c10230).
3-Ketoglutaryl-[acp] methyl ester => 3-Hydroxyglutaryl-[acp] methyl ester. 3-Ketoglutaryl-[acp] methyl ester + NADPH + H+ <=> 3-Hydroxyglutaryl-[acp] methyl ester + NADP+ (R10116, EC 1.1.1.100). Catalysed by 3-oxoacyl-[acyl-carrier protein] reductase: ucpA (PAZ_c18920).
Glutaryl-[acp] methyl ester => 3-Ketopimeloyl-[acp] methyl ester. Glutaryl-[acp] methyl ester + Malonyl-[acyl-carrier protein] <=> 3-Ketopimeloyl-[acp] methyl ester + CO2 + Acyl-carrier protein (R10119, EC 2.3.1.179). Catalysed by 3-oxoacyl-[acyl-carrier-protein] synthase II: kasA.
3-Ketopimeloyl-[acp] methyl ester => 3-Hydroxypimeloyl-[acp] methyl ester. 3-Ketopimeloyl-[acp] methyl ester + NADPH + H+ <=> 3-Hydroxypimeloyl-[acp] methyl ester + NADP+ (R10120, EC 1.1.1.100). Catalysed by 3-oxoacyl-[acyl-carrier protein] reductase: ucpA.
1-Deoxy-D-xylulose 5-phosphate + Iminoglycine + Thiocarboxy-[sulfur-carrier protein] => 2-[(2R,5Z)-2-Carboxy-4-methylthiazol-5(2H)-ylidene]ethyl phosphate. 1-Deoxy-D-xylulose 5-phosphate + Iminoglycine + Thiocarboxy-[sulfur-carrier protein] <=> 2-[(2R,5Z)-2-Carboxy-4-methylthiazol-5(2H)-ylidene]ethyl phosphate + Sulfur-carrier protein + 2 H2O (R10247, EC 2.8.1.10). Catalysed by thiazole synthase: thiG (PAZ_c05450).
4-Amino-5-hydroxymethyl-2-methylpyrimidine diphosphate + 2-(2-Carboxy-4-methylthiazol-5-yl)ethyl phosphate => Thiamin monophosphate. 4-Amino-5-hydroxymethyl-2-methylpyrimidine diphosphate + 2-(2-Carboxy-4-methylthiazol-5-yl)ethyl phosphate <=> Thiamin monophosphate + Diphosphate + CO2 (R10712, EC 2.5.1.3). Catalysed by thiamine-phosphate pyrophosphorylase: thiE1 (PAZ_c01210), thiE2 (PAZ_c09230).
Thiamin monophosphate => Thiamin diphosphate. ATP + Thiamin monophosphate <=> ADP + Thiamin diphosphate (R00617, EC 2.7.4.16). Catalysed by thiamine-monophosphate kinase: thiL (PAZ_c14260).
2-Methoxy-6-all-trans-polyprenyl-1,4-benzoquinol => 5-Methoxy-2-methyl-3-(all-trans-polyprenyl)benzene-1,4-diol. S-Adenosyl-L-methionine + 2-Methoxy-6-all-trans-polyprenyl-1,4-benzoquinol <=> S-Adenosyl-L-homocysteine + 5-Methoxy-2-methyl-3-(all-trans-polyprenyl)benzene-1,4-diol (R09737, EC 2.1.1.201). Catalysed by demethylmenaquinone methyltransferase / 2-methoxy-6-polyprenyl-1,4-benzoquinol methylase: ubiE.
Coproporphyrinogen III => Coproporphyrin III. Coproporphyrinogen III + 3 Oxygen <=> Coproporphyrin III + 3 Hydrogen peroxide (R04178, EC 1.3.3.15). Catalysed by protoporphyrinogen/coproporphyrinogen III oxidase: hemY1, hemY2.
Nicotinate D-ribonucleotide => Deamino-NAD+. ATP + Nicotinate D-ribonucleotide <=> Diphosphate + Deamino-NAD+ (R03005, EC 2.7.7.18). Catalysed by nicotinate-nucleotide adenylyltransferase: nadD (PAZ_c08820).
Deamino-NAD+ => NAD+. ATP + Deamino-NAD+ + L-Glutamine + H2O <=> AMP + Diphosphate + NAD+ + L-Glutamate (R00257, EC 6.3.5.1). Catalysed by NAD+ synthase (glutamine-hydrolysing): nadE (PAZ_c23590).
Glycine => Iminoglycine. Glycine + Oxygen <=> Iminoglycine + Hydrogen peroxide (R07463, EC 1.4.3.19). Catalysed by glycine oxidase: thiO (PAZ_c05470).
D-Fructose 6-phosphate => D-Mannose 6-phosphate. D-Mannose 6-phosphate <=> D-Fructose 6-phosphate (R00772, EC 5.3.1.8). Catalysed by mannose-6-phosphate isomerase: manA1 (PAZ_c00090), manA2 (PAZ_c04670).
D-Glucose 1-phosphate => UDP-glucose. UTP + D-Glucose 1-phosphate <=> Diphosphate + UDP-glucose (R00289, EC 2.7.7.9). Catalysed by UTP--glucose-1-phosphate uridylyltransferase: PAZ_c05120.
UDP-glucose => UDP-glucuronate. UDP-glucose + H2O + 2 NAD+ <=> UDP-glucuronate + 2 NADH + 2 H+ (R00286, EC 1.1.1.22). Catalysed by UDPglucose 6-dehydrogenase: ugd (PAZ_c06280).
beta-D-Glucuronoside => D-Glucuronate. H2O + beta-D-Glucuronoside <=> D-Glucuronate + Alcohol (R01478, EC 3.2.1.31). Catalysed by beta-glucuronidase: uidA (PAZ_c24350).
2-Oxo-3-hydroxy-4-phosphobutanoate <=> O-Phospho-4-hydroxy-L-threonine. O-Phospho-4-hydroxy-L-threonine + 2-Oxoglutarate <=> 2-Oxo-3-hydroxy-4-phosphobutanoate + L-Glutamate (R05085, EC 2.6.1.52). Catalysed by phosphoserine aminotransferase: serC (PAZ_c05040).
2-Dehydropantoate => (R)-Pantoate. (R)-Pantoate + NADP+ <=> 2-Dehydropantoate + NADPH + H+ (R02472, EC 1.1.1.169). Catalysed by 2-dehydropantoate 2-reductase: panE (PAZ_c10270).
Pimelate => Pimeloyl-CoA. ATP + Pimelate + CoA <=> AMP + Diphosphate + Pimeloyl-CoA (R03209, EC 6.2.1.14). Catalysed by 6-carboxyhexanoate--CoA ligase: bioF.
L-Valine <=> 3-Methyl-2-oxobutanoic acid. L-Valine + 2-Oxoglutarate <=> 3-Methyl-2-oxobutanoic acid + L-Glutamate (R01214, EC 2.6.1.42). Catalysed by branched-chain amino acid aminotransferase: ilvE (PAZ_c14390).
8-Amino-7-(carboxyamino)nonanoate => Dethiobiotin. 8-Amino-7-(carboxyamino)nonanoate + ATP <=> Dethiobiotin + ADP + Orthophosphate (R12934, EC 6.3.3.3). Catalysed by dethiobiotin synthetase: bioD.
Fe-coproporphyrin III => Heme. Fe-coproporphyrin III + 2 S-Adenosyl-L-methionine <=> Heme + 2 CO2 + 2 5'-Deoxyadenosine + 2 L-Methionine (R12002, EC 1.3.98.6). Catalysed by AdoMet-dependent heme synthase: PAZ_c21670.
D-Ribose 5-phosphate + D-Glyceraldehyde 3-phosphate + L-Glutamine => Pyridoxal phosphate. D-Ribose 5-phosphate + D-Glyceraldehyde 3-phosphate + L-Glutamine <=> Pyridoxal phosphate + L-Glutamate + 3 H2O + Orthophosphate (R10089, EC 4.3.3.6). Catalysed by pyridoxal 5'-phosphate synthase pdxS subunit: pdxS (PAZ_c10020); pyridoxal 5'-phosphate synthase pdxT subunit: pdxT (PAZ_c10030).
Chorismate => 4-Amino-4-deoxychorismate. Chorismate + L-Glutamine <=> 4-Amino-4-deoxychorismate + L-Glutamate (R01716, EC 2.6.1.85). Catalysed by para-aminobenzoate synthetase: pab (PAZ_c20640).
4-Amino-4-deoxychorismate => 4-Aminobenzoate. 4-Amino-4-deoxychorismate <=> 4-Aminobenzoate + Pyruvate (R05553, EC 4.1.3.38). Catalysed by 4-amino-4-deoxychorismate lyase: pabC (PAZ_c23540).
Heme => Heme O. Heme + H2O + trans,trans-Farnesyl diphosphate <=> Heme O + Diphosphate (R07411, EC 2.5.1.141). Catalysed by heme o synthase: ctaB (PAZ_c16490).
Heme O => Heme A. Heme O + H2O + 2 Acceptor <=> Heme A + 2 Reduced acceptor (R07412, EC 1.17.99.9). Catalysed by heme a synthase: PAZ_c06870, PAZ_c16470.
GTP => 7,8-Dihydroneopterin 3'-triphosphate. GTP + H2O <=> 7,8-Dihydroneopterin 3'-triphosphate + Formate (R00424, EC 3.5.4.16). Catalysed by GTP cyclohydrolase IA: folE (PAZ_c02830).
4-Methyl-5-(2-phosphooxyethyl)thiazole + 4-Amino-5-hydroxymethyl-2-methylpyrimidine diphosphate => Thiamin monophosphate. 4-Amino-5-hydroxymethyl-2-methylpyrimidine diphosphate + 4-Methyl-5-(2-phosphooxyethyl)thiazole <=> Diphosphate + Thiamin monophosphate (R03223, EC 2.5.1.3). Catalysed by thiamine-phosphate pyrophosphorylase: thiE1, thiE2.
NAD+ => NADP+. ATP + NAD+ <=> ADP + NADP+ (R00104, EC 2.7.1.23). Catalysed by NAD+ kinase: ppnK (PAZ_c14670).
Dihydrofolate <=> Folate. Dihydrofolate + NAD+ <=> Folate + NADH + H+ (R02235, EC 1.5.1.3). Catalysed by dihydrofolate reductase: folA.
Folate => Tetrahydrofolate. Tetrahydrofolate + 2 NAD+ <=> Folate + 2 NADH + 2 H+ (R00937, EC 1.5.1.3). Catalysed by dihydrofolate reductase: folA.
Tetrahydrofolate <=> THF-L-glutamate. ATP + Tetrahydrofolate + L-Glutamate <=> ADP + Orthophosphate + THF-L-glutamate (R00942, EC 6.3.2.17). Catalysed by dihydrofolate synthase / folylpolyglutamate synthase: fgs.
Folate => Tetrahydrofolate. Tetrahydrofolate + 2 NADP+ <=> Folate + 2 NADPH + 2 H+ (R00940, EC 1.5.1.3). Catalysed by dihydrofolate reductase: folA.
Dihydrofolate <=> Folate. Dihydrofolate + NADP+ <=> Folate + NADPH + H+ (R02236, EC 1.5.1.3). Catalysed by dihydrofolate reductase: folA.
5-(2-Hydroxyethyl)-4-methylthiazole => 4-Methyl-5-(2-phosphooxyethyl)thiazole. ATP + 5-(2-Hydroxyethyl)-4-methylthiazole <=> ADP + 4-Methyl-5-(2-phosphooxyethyl)thiazole (R04448, EC 2.7.1.50). Catalysed by hydroxyethylthiazole kinase: thiM (PAZ_c09220).
Enzyme N6-(dihydrolipoyl)lysine <=> Enzyme N6-(lipoyl)lysine. Enzyme N6-(dihydrolipoyl)lysine + NAD+ <=> Enzyme N6-(lipoyl)lysine + NADH + H+ (R07618, EC 1.8.1.4). Catalysed by dihydrolipoyl dehydrogenase: lpd (PAZ_c12770).
Pyridoxal <=> Pyridoxal phosphate. ATP + Pyridoxal <=> ADP + Pyridoxal phosphate (R00174, EC 2.7.1.35). Catalysed by pyridoxine kinase: pdxK1 (PAZ_c12750), pdxK2 (PAZ_c17840).
L-Methionine => S-Adenosyl-L-methionine. Orthophosphate + Diphosphate + S-Adenosyl-L-methionine <=> ATP + L-Methionine + H2O (R00177, EC 2.5.1.6). Catalysed by S-adenosylmethionine synthetase: metK (PAZ_c12420).
Nicotinamide => Nicotinate. Nicotinamide + H2O <=> Nicotinate + Ammonia (R01268, EC 3.5.1.19). Catalysed by nicotinamidase/pyrazinamidase: PAZ_c10360.
Nicotinate => Nicotinate D-ribonucleotide. Nicotinate D-ribonucleotide + Diphosphate + ADP + Orthophosphate <=> Nicotinate + 5-Phospho-alpha-D-ribose 1-diphosphate + ATP + H2O + H+ (R01724, EC 6.3.4.21). Catalysed by nicotinate phosphoribosyltransferase: pncB (PAZ_c17510).
Cob(I)alamin => Cobamide coenzyme. ATP + Cob(I)alamin <=> Triphosphate + Cobamide coenzyme (R01492, EC 2.5.1.17). Catalysed by cob(I)alamin adenosyltransferase: btuR2; cob(I)alamin adenosyltransferase: btuR1.
Pyridoxine <=> Pyridoxine phosphate. ATP + Pyridoxine <=> ADP + Pyridoxine phosphate (R01909, EC 2.7.1.35). Catalysed by pyridoxine kinase: pdxK1, pdxK2.
L-Cysteine => [Enzyme]-S-sulfanylcysteine. [Enzyme]-cysteine + L-Cysteine <=> [Enzyme]-S-sulfanylcysteine + L-Alanine (R07460, EC 2.8.1.7). Catalysed by cysteine desulfurase: csd1 (PAZ_c11650).
7,8-Dihydrobiopterin => Tetrahydrobiopterin. Tetrahydrobiopterin + NADP+ <=> 7,8-Dihydrobiopterin + NADPH + H+ (R11765, EC 1.5.1.3). Catalysed by dihydrofolate reductase: folA.
THF-polyglutamate <=> THF-polyglutamate. ATP + THF-polyglutamate(n) + L-Glutamate <=> ADP + Orthophosphate + THF-polyglutamate(n+1) (R04241, EC 6.3.2.17). Catalysed by dihydrofolate synthase / folylpolyglutamate synthase: fgs.

Modules complete in this genome
Adenine ribonucleotide biosynthesis, IMP => ADP,ATP (M00049)
Pyrimidine ribonucleotide biosynthesis, UMP => UDP/UTP,CDP/CTP (M00052)
C1-unit interconversion, prokaryotes (M00140)
Coenzyme A biosynthesis, pantothenate => CoA (M00120)
Biotin biosynthesis, pimeloyl-ACP/CoA => biotin (M00123)
Biotin biosynthesis, BioW pathway, pimelate => pimeloyl-CoA => biotin (M00577)
Lipoic acid biosynthesis, plants and bacteria, octanoyl-ACP => dihydrolipoyl-E2/H (M00881)
Pyridoxal phosphate biosynthesis, R5P + glyceraldehyde-3P + glutamine => pyridoxal-P (M00916)
